One subsystem of SRR9206344.asm1 (Gibbons-Lab/2021_microbiome_course_data), a genome-scale metabolic model of an organism or community that the file does not name: 28 reactions and 28 genes.
The model file names no subsystems; reactions are grouped by the subsystem or pathway that their identifiers have in BiGG, VMH, KEGG or MetaCyc, so a group may be only a fragment of its pathway.

reaction | equation | compartment | EC | gene rule | PMID
Adenylosuccinate synthase | L-Aspartate + GTP + IMP → N6-(1,2-Dicarboxyethyl)-AMP + GDP + 2 H+ + Phosphate | cytosol | 6.3.4.4 | k141_65_52 | -
Adenylsuccinate lyase | N6-(1,2-Dicarboxyethyl)-AMP ⇌ AMP + Fumarate | cytosol | 4.3.2.2 | k141_45_25 | -
Adenylosuccinate lyase | (S)-2-[5-Amino-1-(5-phospho-D-ribosyl)imidazole-4-carboxamido]succinate ⇌ 5-Amino-1-(5-Phospho-D-ribosyl)imidazole-4-carboxamide + Fumarate | cytosol | 4.3.2.2 | k141_45_25 | -
Phosphoribosylaminoimidazolecarboxamide formyltransferase | 10-Formyltetrahydrofolate + 5-Amino-1-(5-Phospho-D-ribosyl)imidazole-4-carboxamide ⇌ 5-Formamido-1-(5-phospho-D-ribosyl)imidazole-4-carboxamide + 5,6,7,8-Tetrahydrofolate | cytosol | 2.1.2.3 | k141_17_20 | -
IMP cyclohydrolase | H2O + IMP ⇌ 5-Formamido-1-(5-phospho-D-ribosyl)imidazole-4-carboxamide | cytosol | 2.1.2.3, 3.5.4.10 | k141_17_20 | -
Phosphoribosylglycinamide formyltransferase | 10-Formyltetrahydrofolate + N1-(5-Phospho-D-ribosyl)glycinamide ⇌ N2-Formyl-N1-(5-phospho-D-ribosyl)glycinamide + H+ + 5,6,7,8-Tetrahydrofolate | cytosol | 2.1.2.2 | k141_17_19 or k141_17_21 or k141_31_37 | -
Phosphoribosylformylglycinamidine synthase | ATP + N2-Formyl-N1-(5-phospho-D-ribosyl)glycinamide + L-Glutamine + H2O → ADP + 2-(Formamido)-N1-(5-phospho-D-ribosyl)acetamidine + L-Glutamate + 2 H+ + Phosphate | cytosol | 6.3.5.3 | k141_17_15 | -
Phosphoribosylaminoimidazole synthase | ATP + 2-(Formamido)-N1-(5-phospho-D-ribosyl)acetamidine → ADP + 5-amino-1-(5-phospho-D-ribosyl)imidazole + H+ + Phosphate | cytosol | 6.3.3.1 | k141_17_18 or k141_17_21 | -
Phosphoribosylaminoimidazole carboxylase | 5-amino-1-(5-phospho-D-ribosyl)imidazole + ATP + Bicarbonate → 5-phosphoribosyl-5-carboxyaminoimidazole + ADP + H+ + Phosphate | cytosol | 6.3.4.18 | k141_17_13 or k141_17_14 | -
Phosphoribosylaminoimidazole carboxylase (mutase rxn) | 5-amino-1-(5-phospho-D-ribosyl)imidazole-4-carboxylate ⇌ 5-phosphoribosyl-5-carboxyaminoimidazole | cytosol | 5.4.99.18 | k141_17_13 | -
Fumarate dependent DHORD | (S)-Dihydroorotate + Fumarate → Orotate + Succinate | cytosol | 1.3.98.1 | k141_1_150 or k141_1_174 or k141_1_8 | -
Orotate phosphoribosyltransferase | Orotidine 5'-phosphate + Diphosphate ⇌ Orotate + 5-Phospho-alpha-D-ribose 1-diphosphate | cytosol | 2.4.2.10 | k141_1_4 | -
Glutamine phosphoribosyldiphosphate amidotransferase | L-Glutamine + H2O + 5-Phospho-alpha-D-ribose 1-diphosphate → L-Glutamate + Diphosphate + 5-Phospho-beta-D-ribosylamine | cytosol | 2.4.2.14 | k141_17_17 | -
Phosphoribosylglycinamide synthase | ATP + Glycine + 5-Phospho-beta-D-ribosylamine ⇌ ADP + N1-(5-Phospho-D-ribosyl)glycinamide + H+ + Phosphate | cytosol | 6.3.4.13 | k141_17_18 or k141_17_21 | -
GAR transformylase-T | ATP + Formate + N1-(5-Phospho-D-ribosyl)glycinamide → ADP + N2-Formyl-N1-(5-phospho-D-ribosyl)glycinamide + H+ + Phosphate | cytosol | 2.1.2.- | k141_17_19 or k141_31_37 | -
Aspartate carbamoyltransferase | L-Aspartate + Carbamoyl phosphate → N-Carbamoyl-L-aspartate + H+ + Phosphate | cytosol | 2.1.3.2 | k141_1_10 or k141_1_3 or (k141_1_12 and k141_1_3) | -
Dihydroorotase | (S)-Dihydroorotate + H2O ⇌ N-Carbamoyl-L-aspartate + H+ | cytosol | 3.5.2.3 | k141_1_12 or k141_1_3 | -
CTP synthase (glutamine) | ATP + L-Glutamine + H2O + UTP → ADP + CTP + L-Glutamate + 2 H+ + Phosphate | cytosol | 6.3.4.2 | k141_13_67 | -
Dihydoorotic acid dehydrogenase (quinone8) | (S)-Dihydroorotate + Ubiquinone-8 → Orotate + Ubiquinol-8 | cytosol | - | k141_1_150 or k141_1_9 or (k141_1_8 and k141_1_9) | -
Dihydroorotic acid (menaquinone-8) | (S)-Dihydroorotate + Menaquinone 8 → Menaquinol 8 + Orotate | cytosol | - | k141_1_150 or (k141_1_8 and k141_1_9) | -
Dihydoorotic acid dehydrogenase  irreversible | (S)-Dihydroorotate + O2 → Hydrogen peroxide + Orotate | cytosol | 1.3.99.11 | k141_1_150 or (k141_1_8 and k141_1_9) | -
IMP dehydrogenase | H2O + IMP + Nicotinamide adenine dinucleotide → H+ + Nicotinamide adenine dinucleotide - reduced + Xanthosine 5'-phosphate | cytosol | 1.1.1.205 | k141_67_30 | -
GMP synthase | ATP + Ammonium + Xanthosine 5'-phosphate → AMP + GMP + 2 H+ + Diphosphate | cytosol | 6.3.5.2 | k141_67_29 | -
Guanylate kinase  GMPdATP | DATP + GMP ⇌ DADP + GDP | cytosol | 2.7.4.8 | k141_42_162 | -
GMP synthase | ATP + L-Glutamine + H2O + Xanthosine 5'-phosphate → AMP + L-Glutamate + GMP + 2 H+ + Diphosphate | cytosol | 6.3.5.2 | k141_67_29 | -
Orotidine-5'-phosphate decarboxylase | H+ + Orotidine 5'-phosphate → CO2 + UMP | cytosol | 4.1.1.23 | k141_1_7 | -
Phosphoribosylaminoimidazolesuccinocarboxamide synthase | 5-amino-1-(5-phospho-D-ribosyl)imidazole-4-carboxylate + L-Aspartate + ATP → (S)-2-[5-Amino-1-(5-phospho-D-ribosyl)imidazole-4-carboxamido]succinate + ADP + H+ + Phosphate | cytosol | 6.3.2.6 | k141_17_16 | -
YUMP synthetase | Alpha-D-Ribose 5-phosphate + Uracil ⇌ H2O + Pseudouridine 5 phosphate | cytosol | - | k141_51_55 or k141_65_59 or (k141_33_16 and k141_65_59) | -

Genes: k141_45_25, k141_65_52, k141_17_20, k141_17_13, k141_17_14, k141_1_10, k141_1_3, k141_1_12, k141_13_67, k141_1_150, k141_1_9, k141_1_8, k141_1_174, k141_17_19, k141_17_21, k141_31_37, k141_42_162, k141_17_17, k141_67_29, k141_67_30, k141_1_7, k141_1_4, k141_17_18, k141_17_16, k141_17_15, k141_51_55, k141_65_59, k141_33_16

Subsystem: Purine and Pyrimidine Biosynthesis